One subsystem of AGORA2 Escherichia coli E1520, a genome-scale metabolic model of Escherichia coli E1520, version 2.01: 586 reactions and 114 genes.

- ATP + Water → ADP + proton + hydrogenphosphate in the cytosol. Demand for ATP, Cytosolic, no gene assigned.
- → DNA replication in the cytosol. DNA replication, encoded by ERCG_RS00965 and ERCG_RS04710 and (ERCG_RS12470 or WP_001281242.1) and ERCG_RS21295 and ERCG_RS17325 and (WP_000141152.1 or ERCG_RS01265 or WP_000918827.1 or ERCG_RS09550) and unknown gene and (WP_000072067.1 or ERCG_RS04340) and unknown gene and (ERCG_RS11380 or WP_000733191.1) and ERCG_RS09380 and unknown gene and ERCG_RS04350 and unknown gene and (ERCG_RS04355 or WP_000059111.1) and unknown gene and ERCG_RS01940 and unknown gene and ERCG_RS20440 and ERCG_RS07175 and unknown gene and ERCG_RS18075 and ERCG_RS09325.
- → Protein biosynthesis in the cytosol. Protein biosynthesis, encoded by ERCG_RS05505 and unknown gene and ERCG_RS05490 and ERCG_RS04045 and ERCG_RS06455 and ERCG_RS02505 and ERCG_RS00265 and ERCG_RS15170 and ERCG_RS18870 and ERCG_RS04360 and ERCG_RS10320 and ERCG_RS14405 and ERCG_RS02495 and ERCG_RS10015 and (ERCG_RS08715 or ERCG_RS06825) and ERCG_RS02515 and ERCG_RS02480 and ERCG_RS02435 and ERCG_RS02635 and unknown gene and ERCG_RS02445 and unknown gene and ERCG_RS15175 and (ERCG_RS01935 or ERCG_RS22070) and ERCG_RS15545 and ERCG_RS02450 and ERCG_RS02500 and ERCG_RS02425 and ERCG_RS00270 and ERCG_RS15160 and ERCG_RS09545 and ERCG_RS07825 and ERCG_RS21020 and ERCG_RS10325 and (ERCG_RS13025 or ERCG_RS01570) and ERCG_RS03715 and ERCG_RS03710 and ERCG_RS04690 and ERCG_RS02520 and (ERCG_RS22075 or ERCG_RS0124530) and ERCG_RS02470 and ERCG_RS04040 and ERCG_RS02460 and ERCG_RS02525 and ERCG_RS02465 and ERCG_RS19055 and ERCG_RS02415 and ERCG_RS02490 and ERCG_RS15180 and unknown gene and ERCG_RS06445 and ERCG_RS02640 and ERCG_RS06440 and ERCG_RS02535 and ERCG_RS07510 and ERCG_RS06180 and ERCG_RS11450 and ERCG_RS02530 and ERCG_RS02455 and ERCG_RS04785 and ERCG_RS02540 and ERCG_RS14455 and ERCG_RS07495 and ERCG_RS02485 and ERCG_RS10115 and ERCG_RS02430 and ERCG_RS10890 and ERCG_RS00275 and ERCG_RS10120 and ERCG_RS18125 and ERCG_RS20430 and ERCG_RS02510 and ERCG_RS15165 and (ERCG_RS02380 or WP_000004474.1) and ERCG_RS02545 and ERCG_RS02475 and ERCG_RS02850.
- → RNA transcription in the cytosol. RNA transcription, encoded by ERCG_RS07500 and (ERCG_RS09555 or WP_000437375.1) and ERCG_RS09500 and unknown gene and ERCG_RS11985 and ERCG_RS10625 and (ERCG_RS04365 or WP_000239730.1) and ERCG_RS00285 and (WP_001031057.1 or ERCG_RS10035) and unknown gene and ERCG_RS00280 and unknown gene and ERCG_RS02420.
Boundary reactions, cytosol, leaves the system: 4-Hydroxy-benzyl alcohol; 5-deoxyribose; 5-Methylthio-D-ribose; S-Adenosyl-4-methylthio-2-oxobutanoate; glycolaldehyde; Hydroquinone; Sodium; Biotin; 5-Deoxyadenosine; glycine betaine; KDO(2)-lipid IV(A) with laurate; teichuronic acid (GlcA + GalNac, 45 repeating unit); [ThiS protein].
Boundary reactions, cytosol, both ways: 4,5-dihydroxy-2,3-pentanedione; Produced biomass; 5,6-Dimethylbenzimidazole; Sulfur; Thiocarboxy-[ThiS protein].
Boundary reactions, extracellular space, both ways: 1,5-Diaminopentane; 1-hydroxy S-ibuprofen; 1-hydroxy S-ibuprofen-glucuronide; 1-OH-midazolam-glucuronide; 1-OH-midazolam; 2-Dehydro-3-deoxy-D-gluconate; 2-Demethylmenaquinone 8; 2-hydroxy-atorvastatin-acid / ortho-hydroxy-atorvastatin acid; 2-hydroxy-atorvastatin-acyl-glucuronide; 2-hydroxy-atorvastatin-lactone / ortho-hydroxy-atorvastatin lactone; 2-hydroxy-atorvastatin-lactone-glucuronide; 2-hydroxy-S-ibuprofen; 2-hydroxy S-ibuprofen-glucuronide; 2-Hydroxyphenylacetate; 2-Oxobutanoate; 2-Hydroxycarbamazepine; 2-Hydroxy Carbamazepine Glucuronide; 2-Hydroxymetronidazole; 2-Hydroxymetronidazole Glucuronide; (3,4-dihydroxyphenyl)acetate; L-dopa; 3-hydroxy S-ibuprofen; 3-hydroxy S-ibuprofen-glucuronide; 3-Hydroxyphenylacetate; 3-methoxy-acetaminophen; 3-Hydroxycarbamazepine; 3-Hydroxy Carbamazepine Glucuronide; 3-Hydroxydesloratadine; 3-Hydroxydesloratadine Glucuronide; 3-Hydroxy N-Desethylamiodarone (3-Hydroxy_MDEA) (M8); 3-Hydroxy N-Desethylamiodarone Glucuronide (3-Hydroxy_MDEA_Glc) (M15); 3-Hydroxymorphinan; 3-Hydroxymorphinan O-Glucuronide; 4-Aminobutanoate; 4-Aminobenzoate; 4-Dehydroxytempol; 4-Dehydroxytempol 1-O-Glucuronide; 4-OH-midazolam-glucuronide; (4-hydroxyphenyl)acetaldehyde; 4-Hydroxydiclofenac; 4-Hydroxydiclofenac Glucuronide; 4-Hydroxybenzyl Ketoprofen; 4-Hydroxybenzyl Ketoprofen Glucuronide; 4-Hydroxy Levamisole (M1); 4-Hydroxy Levamisole Glucuronide; 4-Hydroxymethamphetamine; 4-Hydroxymethamphetamine Glucuronide; 4-Hydroxypropanolol; 4-Hydroxypropranolol Glucuronide; 4-Hydroxytriazolam; 4-Hydroxy Triazolam Glucuronide; 4-Hydroxyvoriconazole; 4-Hydroxyvoriconazole Glucuronide; 4-OH-midazolam; 5-Aminosalicylic Acid (Mesalamine); 5-Fluorouracil; 5-Methyltetrahydrofolate; 5-Hydroxy-Sulfapyridine; 5-Hydroxy-Sulfapyridine-O-Glucuronide; 5-hydroxy-fluvastatin; 5-hydroxy-fluvastatin-glucuronide; 6-beta-OH-gliclazide; 6-beta-OH-gliclazide-glucuronide; 6-hydroxy-fluvastatin; 6-hydroxy-fluvastatin-glucuronide; 7-Aminoclonazepam; 7-beta-OH-gliclazide; 7-beta-OH-gliclazide-glucuronide; 7-Dehydrochenodeoxycholate; 3alpha,12alpha-Dihydroxy-7-oxo-5beta-cholanate; 7-hydroxy-Efavirenz; 7-hydroxy-Efavirenz Glucuronide; 8,14-Dihydroxyefavirenz; 8,14-Dihydroxyefavirenz Glucuronide; 8-hydroxy-Efavirenz; 8-hydroxy-Efavirenz Glucuronide; chenodeoxycholate; L-cysteate(1-); N-Hydroxylated Phenacetin; N-Hydroxylated Phenacetin Glucuronide; R-6-Hydroxywarfarin; R-6-Hydroxywarfarin Glucuronate; R-7-Hydroxywarfarin; R-7-Hydroxy Warfarin Glucuronate; R-8-Hydroxywarfarin; R-8-Hydroxywarfarin Glucuronate; S-4-Hydroxywarfarin; S-4-Hydroxywarfarin Glucuronate; S-6-Hydroxywarfarin; S-6-Hydroxywarfarin Glucuronate; Acetate; N-Acetyl-5-Aminosalicylic Acid; Acetyl 4-Aminobenzoylglycine; Acetyl 4-Aminobenzoylglycine Glucuronide; Acetoacetate; Acetaldehyde; N-acetyl-D-glucosamine; N-Acetylisoniazid; acetaminophen/ paracetamol; Acetaminophen Glucuronide; Acetaminophen glucuronide; Adenosine; Adenosylcobalamin; 2-Oxoglutarate; D-alanine; L-alanine; L-alanyl-L-aspartate; L-alanyl-L-glutamine; L-alanyl-L-glutamate; L-alanylglycine; L-alanyl-L-histidine; L-alanyl-L-leucine; L-alanyl-L-threonine; Allantoin; 4-Hydroxyalprazolam; 4-Hydroxyalprazolam Glucuronide; Alpha-Hydroxyalprazolam; Alpha-Hydroxyalprazolam Glucuronide; Desmethylalfentanil (AM14); Desmethylalfentanil Glucuronide (AM14 Glucuronide); AM1c (cyclosporine); AM1c-glucuronide (cyclosporine); N-(4-Hydroxyphenyl)Propanamide (AM5); N-(4-Hydroxyphenyl)Propanamide Glucuronide (AM5 Glucuronide); Desmethylnoralfentanil (AM6); Desmethylnoralfentanil Glucuronide (AM6 Glucuronide); Amiodarone; Carboxylamiodarone (M12); Carboxylamiodarone Glucuronide (M19); Amiodarone Glucuronide (M16); 4-Aminobenzoylglycine; 4-Aminobenzoylglycine Glucuronide; Oxidation Product Of M3 M6; Amantadine M6 Glucuronide; 7-Amino Nitrozepam; L-arabinose; Arabinotriose; Arbutin; L-arginine; L-asparagine; arsenite; arsenate; L-aspartate; atorvastatin-acid; atorvastatin-acyl-glucuronide / G2; atorvastatin-ether-glucuronide -G1; atorvastatin-lactone; atorvastatin-lactone-ether-glucuronide / G3; (Bis-(P-Hydroxyphenyl)-Pyridyl-2-Methane; Bis-(P-Hydroxy-Phenyl)-Pyridyl-2-Methane Glucuronide.
Boundary reactions, extracellular space, both ways: BILR 355; BILR M10; BILR M12; BILR M14; BILR M15; BILR M16; BILR M7; Bosentan; Bosentan Glucuronide; Biotin; Butyrate; butanesulfonate; benzoate; Benzoic Acid Glucuronide; Benzamide; calcium(2+); S-carboxy ibuprofen; S-carboxy ibuprofen glucuronide; Cob(I)alamin; Cob(II)alamin; Carbamazepine; Carbamazepine Glucuronide; Cadmium; CD6168; CD6168 Glucuronide; L-cysteinylglycine; Chloramphenicol; Chloramphenicol 3-Glucuronide; Choline; Cholate; Citrate; Chloride; Celecoxib; Carboxycelecoxib; Carboxycelecoxib Glucuronide; Celecoxib Glucuronide; Clopidogrel Carboxylic Acid; Clopidogrel Acyl-Beta-D-Glucuronide; Carbon dioxide; Co2+; L-Carnitine; cerivastatin-M1; cerivastatin-M23; cytosine; crotonobetaine; Cu2+; cerivastatin-M1-glucuronide; cerivastatin-M23-glucuronide; Cyanate; Cytidine; Clonazepam; Deaminated Amiodarone (M5); Deaminated Amiodarone Glucuronide (M14); 2-deoxyadenosine; Diclofenac; Diclofenac Acyl Glucuronide; deoxycholic acid; Deoxycytidine; Di-N-Desethylamiodarone (DDEA); Di-N-Desethylamiodarone Glucuronide Conjugate (DDEA_Glc); Desmethylastemizole; Desmethylastemozole Glucuronide; Gemcitabine; 2,2-Difluorodeoxyuridine; glycochenodeoxycholate; Deoxyguanosine; 2,3-dihydroxicinnamic acid; 3-(2,3-Dihydroxyphenyl)propanoate; Digoxin; Digoxin 16-Glucuronide; Deoxyinosine; Deleobuvir; Deleobuvir Glucuronide; Dimethylamine; Dimethyl sulfide; Dimethyl sulfoxide; 5-O-Desmethyl Donepezil; 6-O-Desmethyldonepezil; Donepezil Metabolite M11; Donepezil Metabolite M12; Donepezil Metabolite M13; Donepezil Metabolite M14; Donepezil Metabolite M9; Etravarine Dihydroxylated (M4, M5, M6); Etravarine Dihydroxylated Glucuronide; Dihydroxyvoriconazole; Dihydroxyvoriconazole Glucuronide; Dopamine; 2-deoxy-D-ribose; Deoxyuridine; Dextrorphan; Dextrorphan O-Glucuronide; Efavirenz; Efavirenz Glucuronide; Eltrombopag; Eltrombopag Glucuronide (M2); Eltrombopag M3 (Glucuronide Conjugate); Eltrombopag M4 (Glucuronide Conjugate); Estradiol c; 17beta-estradiol 3-glucosiduronic acid; Estriol c; 16-Glucuronide-estriol; Estrone cytosol; estrone 3-glucosiduronic acid; Ethanolamine; ethanesulfonate; Ethanol; Ezetimibe; Ezetimibe Glucuronide; formaldehyde; 5-Fluorocytosine; Fe2+; Fe3+; Ferrichrome; Folate; Formate; D-Fructose; D-Fructuronate; L-Fucose 1-phosphate; Fumarate; fluvastatin; fluvstatin-glucuronide; des-isopropyl-dihydro-fluvastatin-tetranor; des-isopropyl-dihydro-fluvastatin-tetranor-glucuronide; D-Glucose 6-phosphate; D-Galactose; D-Galactarate; D-Galactonate; galactitol; D-Galacturonate; D-Glucosamine; gamma-butyrobetaine; glycocholate; glucuronide-conjugate of 3-methoxy-acetaminophen; D-glucose; D-gluconate; D-glucarate(2-); D-glucuronate; L-glutamine; Galantamine; Galantamine Glucuronide; L-glutamate; Glycine; Glycyl-L-asparagine; Glycyl-L-aspartate; glycine betaine; Glycerol; Glycerol 3-phosphate; glycolate; Gly-Cys.
Boundary reactions, extracellular space, both ways: Glycyl-L-glutamine; Glycyl-L-glutamate; Glycylleucine; Glycyl-L-methionine; Glycylphenylalanine; Glycylproline; Glycyl-L-tyrosine; Gemfibrozil; Gemfibrozil 1-O-Beta-Glucuronide; Gemfibrozil M1 (4-Ring Hydroxylated Metabolite); Gemfibrozil M2 (Benzyl Alcohol Metabolite); Gemfibrozil M3 (Benzoic Acid Metabolite); M3 Glucuronide; M2 Glucuronide; M1 Glucuronide; Guanosine; glucuronide-thiomethyl-acetaminophen conjugate; proton; Hydrogen; Water; Hexadecanoate (n-C16:0); hexanesulfonate; Hg2+; L-histidine; Hesperetin; Hesperetin 3,7-Diglucuronide; Hesperetin 3-O-Glucuronide (Aglycone Of Hesperidin); Hesperetin 3-O-Sulfate; Hesperetin 3-O-Glucuronide 7-Sulfate; Hesperetin 7-O-Glucuronide (Aglycone Of Hesperidin); Hesperetin 7-O-Sulfate; Hesperetin 7-O-Glucuronide 3-Sulfate; Hypoxanthine; ibuprofen-S; ibuprofen acyl glucuronide; L-Idonate; L-isoleucine; Indomethacin; Indomethacin Glucuronide; indole-3-acetate; Indole; Inosine; Indinavir; Indanyl Glucuronide M1; Isethionic acid; Isoniazid; Isosorbide 5-Mononitrate; Isosorbide 5-Mononitrate 2-Beta-D-Glucuronide; potassium; Ketoprofen (2-(3-Benzoylphenyl)Propionic Acid); Ketoprofen Glucuronide; D-lactate; L-lactate; Lactulose; Lactose; L-leucine; Losartan-E3174/ losartan-M6; Losartan; Losartan-N1-glucuronide; Losartan-M4 (glucuronide derivative); Losartan-N2-glucuronide / Losartan-M7; L-lysine; L-malate; Maltose; Maltohexaose; maltotriose; D-Mannose; D-Mannose 6-phosphate; mannotriose (beta-1,4); Midazolam; Midazolam Glucuronide; Midazolam-Glucuronide; Melibiose; methanol; D-Methionine; L-methionine; L-methionyl-L-alanine; L-methionine-R-sulfoxide; L-Methionine Sulfoxide; magnesium; Misonidazole; Misonidazole Glucuronide; Mn2+; D-Mannitol; 3-(n-Morpholino)Propanesulfonic Acid; Menaquinone 7; Menaquinone 8; Morphine; Morphine 3-Glucuronide; Morphine 6-Glucuronide; methanesulfonate; Metronidazole; Metronidazole Beta-D-Glucuronide; Sodium; Nicotinate; Nicotinamide; Nitrosochloramphenicol; Ammonium; NMN; Nitrite; Nitrate; Nisoldipine (M5); Nisoldipine (M5) Glucuronide; Norverapamil; Norverapamil Glucuronide; Nitrazepam, Benzalin, Neozepam; O2; octadecanoate (n-C18:0); O-Desmethylepigalantamine; O-Desmethylepigalantamine Glucuronide; O-Desmethylgalantamine; O-Desmethylgalantamine Glucuronide; Etravarine Monohydroxylated (M1, M2, M3); Etravarine Monohydroxylated Glucuronide (M7); P-Hydroxyphenobarbital; Phenobarbital O-Glucuronide; Ornithine; oxalate(2-); phenylacetate; Lead; p-Cresol; L-phenylalanine; Protoheme; p-hydroxyphenylpropionic acid; 3-(3-Hydroxyphenyl)Propionate Glucuronide; Phenacetin Glucuronide; hydrogenphosphate; Pimelate; (R)-Pantothenate; Propionate; Diphosphate; Phenylpropanoate; L-proline; Probenecid; Probenecid Acyl Beta-D-Glucuronide; Prontosil; Prontosil Glucuronide; Propranolol; Propranolol Glucuronide; Paroxetine Mi; Paroxetine Mii; Paroxetine Mii Glucuronide; Paroxetine Mi Glucuronide; Putrescine; pitavastatin; pitavastatin-glucuronide; pravastatin; pravastatin glucuronide; Pyridoxamine; Pyridoxal.
Boundary reactions, extracellular space, both ways: Pyridoxine; R406; Lactam N-Glucuronide Of R406; R529; Glucuronide R529; R788 (Fostamatinib); Regorafenib; regorafenib-N-ß-glucuronide; Repaglinide; Repaglinide Acyl-Beta-D-Glucuronide; D-ribose; Riboflavin; SKF 104557 (N-Despropyl Ropinirole); SKF 104557 Carbamyl Glucuronide; SKF 96990; SKF 96990 Glucuronide; Hydroxy Ropinirole; SKF 89124 Glucuronide; rosuvastatin; rosuvastatin-glucuronide; Salicin; Sb-611855 (Intermediate Of M3); Sb_Y (Intermediate Of M4); D-glucitol; SCH 488128; SCH 57871; SCH 57871 Glucuronide; selenate; selenite; D-serine; L-serine; Nw 1689 (N-Dealkylated Safinamide); Nw 1689 Acyl Glucuronide; Sulfathiazole; Sulfathiazole Glucuronide; Siroheme; simvastatin-acyl-glucuronide; 2-Sulfamoylacetylphenol; 2-Sulfamoylacetylphenol Glucuronide; simvastatin dihydroxy acid form; SN-38; SN38 glucuronide; sulfate; Spermidine; Sulfinpyrazone; Sulfinpyrazone Glucuronide; Sulfinpyrazone Sulfone; Sulfinpyrazone Sulfone Glucuronide; Sitagliptin; Sitagliptin M3 (Ether Glucuronide Conjugate Of A Hydroxylated Derivative); Sitagliptin M4 (N-Carbomyl Glucuronide Conjugate); Stachyose; Succinate; Sucrose; sulfoacetate; D-Tagaturonate; N-(2-Methyl-3-Chlorophenyl)-Anthranilic Acid; Taurine; taurocholate; taurochenodeoxycholate; Taurodeoxycholic acid; Troglitazone; Troglitazone Glucuronide; 5,6,7,8-Tetrahydrofolate; Thiamin; L-threonine; thiomethyl-sulphoxide-conjugate-acetaminophen; Thymidine; Tolfenamic Acid; Tolfenamic Acid 1A; Tolfenamic Acid 1B; Tolfenamic Acid 1X; Tolfenamic Acid 2; Tolfenamic Acid 2A; Tolfenamic Acid 3; Tolfenamic Acid 4; N-(2-Hydroxymethyl-3-Chlorophenyl)-Anthranilic Acid; N-(2-Hydroxymethyl-3-Chloro-4-Hydroxyphenyl)-Anthranilic Acid; N-(2-Formyl-3-Chlorophenyl) Anthranilic Acid; N-(2-Methyl-3- Chloro-4-Hydroxyphenyl)-Anthranilic Acid; Tolfenamic Acid M4A; N-(2-Methyl-3-Chloro-5-Hydroxyphenyl)-Anthranilic Acid; Tolfenamic Acid M5A; Tolfenamic Acid M5B; N-(2-Carboxy-3-Chlorophenyl)-Anthranilic Acid; N-(2-Methyl-3-Chloro-4-Metoxyphenyl)-Anthranilic Acid; Telmisartan; Telmisartan Glucuronide; trimethylamine; thiomethyl-conjugate-acetaminophen; Trimethylamine N-oxide; Tolcapone; Tolcapone N-Acetyl Amino Metabolite; Tolcapone N-Acetyl Amino Glucuronide; Tolcapone Amine Derivative; Tolcapone Amine Glucuronide; Tolcapone 3-Beta-D-Glucuronide; Tempol 1-O-Glucuronide And 4-O-Glucoside; Tempol 4-O-Glucoside; Tempol 4-O-Glucuronide; Tempol Hydroxylamine; Trehalose; L-tryptophan; thiomethyl-sulphoxide-acetaminophen-glucuronide; thiosulfate(2-); tetradecanoate (n-C14:0); L-tyrosine; uracil; Uridine; L-valine; Xanthine; xanthosine; aldehydo-D-xylose; Zinc.

Genes: ERCG_RS00965, ERCG_RS04710, ERCG_RS12470, WP_001281242.1, ERCG_RS21295, ERCG_RS17325, WP_000141152.1, ERCG_RS01265, WP_000918827.1, ERCG_RS09550, WP_000072067.1, ERCG_RS04340, ERCG_RS11380, WP_000733191.1, ERCG_RS09380, ERCG_RS04350, ERCG_RS04355, WP_000059111.1, ERCG_RS01940, ERCG_RS20440, ERCG_RS07175, ERCG_RS18075, ERCG_RS09325, ERCG_RS05505, ERCG_RS05490, ERCG_RS04045, ERCG_RS06455, ERCG_RS02505, ERCG_RS00265, ERCG_RS15170, ERCG_RS18870, ERCG_RS04360, ERCG_RS10320, ERCG_RS14405, ERCG_RS02495, ERCG_RS10015, ERCG_RS08715, ERCG_RS06825, ERCG_RS02515, ERCG_RS02480, ERCG_RS02435, ERCG_RS02635, ERCG_RS02445, ERCG_RS15175, ERCG_RS01935, ERCG_RS22070, ERCG_RS15545, ERCG_RS02450, ERCG_RS02500, ERCG_RS02425, ERCG_RS00270, ERCG_RS15160, ERCG_RS09545, ERCG_RS07825, ERCG_RS21020, ERCG_RS10325, ERCG_RS13025, ERCG_RS01570, ERCG_RS03715, ERCG_RS03710, ERCG_RS04690, ERCG_RS02520, ERCG_RS22075, ERCG_RS0124530, ERCG_RS02470, ERCG_RS04040, ERCG_RS02460, ERCG_RS02525, ERCG_RS02465, ERCG_RS19055, ERCG_RS02415, ERCG_RS02490, ERCG_RS15180, ERCG_RS06445, ERCG_RS02640, ERCG_RS06440, ERCG_RS02535, ERCG_RS07510, ERCG_RS06180, ERCG_RS11450, ERCG_RS02530, ERCG_RS02455, ERCG_RS04785, ERCG_RS02540, ERCG_RS14455, ERCG_RS07495, ERCG_RS02485, ERCG_RS10115, ERCG_RS02430, ERCG_RS10890, ERCG_RS00275, ERCG_RS10120, ERCG_RS18125, ERCG_RS20430, ERCG_RS02510, ERCG_RS15165, ERCG_RS02380, WP_000004474.1, ERCG_RS02545, ERCG_RS02475, ERCG_RS02850, ERCG_RS07500, ERCG_RS09555, WP_000437375.1, ERCG_RS09500, ERCG_RS11985, ERCG_RS10625, ERCG_RS04365, WP_000239730.1, ERCG_RS00285, WP_001031057.1, ERCG_RS10035, ERCG_RS00280, ERCG_RS02420

Subsystem: Exchange/demand reaction